1,3-dimethylbenzene degradation to 3-methylbenzoate in an organism or community that the file does not name
Subsystem of bin1 (pavan-kumar-s/community_modelling), a genome-scale metabolic model of an organism or community that the file does not name. It holds 14 reactions and 22 genes.

1. 4-hydroxybenzaldehyde:NAD+ oxidoreductase (rxn00957_c0), EC 1.2.1.28
   H2O + NAD + p-Hydroxybenzaldehyde <-> 2 H+ + NADH + 4-Hydroxybenzoate  (cytosol)
   Genes: NODE_1_812523_814019 or NODE_1_904058_902646 or NODE_1_1200309_1198960 or NODE_1_898772_900193 or NODE_11_68682_67147 or NODE_18_38505_39989 or NODE_18_48292_49734 or NODE_2_403450_401999 or NODE_2_480574_482031 or NODE_2_64478_62970 or NODE_3_53816_52359 or NODE_3_359885_358416 or NODE_3_333777_335240 or NODE_5_69304_67850 or NODE_5_43772_45154
   KEGG R01293; MetaNetX MNXR105209

2. Aromatic alcohol:NAD+ oxidoreductase (rxn01293_c0), EC 1.1.1.90
   NAD + Phenylcarbinol <-> H+ + NADH + Benzaldehyde  (cytosol)
   Genes: NODE_1_874202_873123
   KEGG R01487, R01763; MetaNetX MNXR96362

3. Benzaldehyde:NAD+ oxidoreductase (rxn01032_c0), EC 1.2.1.29
   H2O + NAD + Benzaldehyde <-> 2 H+ + NADH + Benzoate  (cytosol)
   Genes: NODE_1_898769_900193 or NODE_1_812523_814019 or NODE_1_904058_902646 or NODE_1_1200309_1198960 or NODE_11_68682_67147 or NODE_18_38505_39989 or NODE_18_48292_49734 or NODE_2_480574_482031 or NODE_2_64478_62970 or NODE_2_403450_401999 or NODE_3_333738_335219 or NODE_3_359912_358443 or NODE_3_53816_52359 or NODE_5_69322_67883 or NODE_5_43772_45154
   KEGG R01419, R01486; MetaNetX MNXR96365

4. cyclohexanol:NAD+ oxidoreductase (rxn01597_c0), EC 1.1.1.90
   H+ + NADH + Cyclohexanone <-> NAD + Hexalin  (cytosol)
   Genes: NODE_1_874202_873123
   KEGG R02229; MetaNetX MNXR107392

5. Phenylethylalcohol:NAD+ oxidoreductase (rxn01902_c0), EC 1.1.1.1
   NAD + 2-phenylethanol <-> H+ + NADH + alpha-Tolualdehyde  (cytosol)
   Genes: NODE_1_970365_969364 or NODE_1_874202_873123 or NODE_1_857598_858713
   KEGG R02611; MetaNetX MNXR95722

6. 4-Hydroxyphenylethanol:NAD+ oxidoreductase (rxn02996_c0), EC 1.1.1.1
   NAD + Tyrosol <-> H+ + NADH + 4-Hydroxyphenylacetaldehyde  (cytosol)
   Genes: NODE_1_970365_969364 or NODE_1_874202_873123 or NODE_1_857598_858713
   KEGG R04304; MetaNetX MNXR108795

7. p-Cumic alcohol:NAD+ oxidoreductase (rxn03547_c0), EC 1.1.1.90
   NAD + p-Cumic alcohol <-> H+ + NADH + Cuminaldehyde  (cytosol)
   Genes: NODE_1_874202_873123
   KEGG R05232; MetaNetX MNXR109408

8. 4-Methylbenzyl alcohol:NAD+ oxidoreductase (rxn03594_c0), EC 1.1.1.90
   NAD + 4-Tolylcarbinol <-> H+ + NADH + p-Tolualdehyde  (cytosol)
   Genes: NODE_1_874202_873123
   KEGG R05282; MetaNetX MNXR95030

9. p-Methylbenzaldehyde:NADP+ oxidoreductase (rxn03601_c0), EC 1.2.1.28
   H2O + NADP + p-Tolualdehyde <-> 2 H+ + NADPH + Toluate  (cytosol)
   Genes: NODE_1_904058_902646 or NODE_1_812523_814019 or NODE_1_1200309_1198960 or NODE_1_898772_900193 or NODE_11_68682_67147 or NODE_18_38505_39989 or NODE_2_403450_401999 or NODE_2_480574_482031 or NODE_2_64478_62970 or NODE_3_53816_52359 or NODE_3_359885_358416 or NODE_3_333777_335240 or NODE_5_69304_67850 or NODE_5_43772_45154
   KEGG R05289; MetaNetX MNXR109459

10. Benzyl alcohol dehydrogenase (rxn03649_c0), EC 1.1.1.90
   NAD + 3-methylbenzylalcohol <-> H+ + NADH + m-Tolualdehyde  (cytosol)
   Genes: NODE_1_874202_873123
   KEGG R05347; MetaNetX MNXR94914

11. rxn03935 (rxn03935_c0), EC 1.2.1.28
   H2O + NADP + m-Tolualdehyde <-> 2 H+ + NADPH + m-toluate  (cytosol)
   Genes: NODE_1_904058_902646 or NODE_1_812523_814019 or NODE_1_1200309_1198960 or NODE_1_898772_900193 or NODE_11_68682_67147 or NODE_18_38505_39989 or NODE_2_403450_401999 or NODE_2_480574_482031 or NODE_2_64478_62970 or NODE_3_53816_52359 or NODE_3_359885_358416 or NODE_3_333777_335240 or NODE_5_69304_67850 or NODE_5_43772_45154
   KEGG R05664; MetaNetX MNXR109746

12. rxn03650 (rxn03650_c0), EC 1.1.1.90
   NAD + 2-Methylbenzyl alcohol <-> H+ + NADH + o-Tolualdehyde  (cytosol)
   Genes: NODE_1_874202_873123
   KEGG R05348; MetaNetX MNXR109500

13. rxn03934 (rxn03934_c0), EC 1.2.1.28
   H2O + NADP + o-Tolualdehyde <-> 2 H+ + NADPH + o-Toluate  (cytosol)
   Genes: NODE_1_904058_902646 or NODE_1_812523_814019 or NODE_1_1200309_1198960 or NODE_1_898772_900193 or NODE_11_68682_67147 or NODE_18_38505_39989 or NODE_2_403450_401999 or NODE_2_480574_482031 or NODE_2_64478_62970 or NODE_3_53816_52359 or NODE_3_359885_358416 or NODE_3_333777_335240 or NODE_5_69304_67850 or NODE_5_43772_45154
   KEGG R05663; MetaNetX MNXR109745

14. 3-hydroxybenzaldehyde:NAD+ oxidoreductase (rxn07482_c0), EC 1.2.1.28
   H2O + NAD + 3-Hydroxybenzaldehyde <-> 2 H+ + NADH + 3-Hydroxybenzoate  (cytosol)
   Genes: NODE_1_812523_814019 or NODE_1_904058_902646 or NODE_1_1200309_1198960 or NODE_1_898772_900193 or NODE_11_68682_67147 or NODE_18_38505_39989 or NODE_18_48292_49734 or NODE_2_403450_401999 or NODE_2_480574_482031 or NODE_2_64478_62970 or NODE_3_53816_52359 or NODE_3_359885_358416 or NODE_3_333777_335240 or NODE_5_69304_67850 or NODE_5_43772_45154
   KEGG R07667; MetaNetX MNXR111262